guanosine nucleotides degradation I in an organism or community that the file does not name
Subsystem of 4_gapfilling_aucome (AuReMe/MeneVal), a genome-scale metabolic model of an organism or community that the file does not name. It holds 3 reactions and 13 genes.

- GMP + H2O -> guanosine + phosphate in the cytosol. Guanosine 5'-monophosphate phosphohydrolase, encoded by (c3311) or (c0600) or (c5454) or (c2832) or (c4898) or (c4895) or (c0750) or (c4898 and c4896 and c4895).
- xanthosine + H2O -> D-ribofuranose + xanthine in the cytosol. Xanthosine ribohydrolase, encoded by c2696.
- H2O + xanthine + NAD+ <-> H+ + urate + NADH in the cytosol. Xanthine dehydrogenase, encoded by (c3444) or (c3445) or (c3446) or (c3453).